One subsystem of NT5026 (franciscozorrilla/melanie_screen_GEMs), a genome-scale metabolic model of an organism or community that the file does not name: 96 reactions and 76 genes.
The model file names no subsystems; reactions are grouped by the subsystem or pathway that their identifiers have in BiGG, VMH, KEGG or MetaCyc, so a group may be only a fragment of its pathway.

1. Adenylate kinase, EC 2.7.4.3
   AMP + ATP <=> 2 ADP  (cytosol)
   Genes: NZ_CP022464_2_5070

2. Adentylate kinase (GTP), EC 2.7.4.4
   AMP + GTP <=> ADP + GDP  (cytosol)
   Genes: NZ_CP022464_2_5070

3. Adenylate cyclase, EC 4.6.1.1
   ATP => CAMP + Diphosphate  (cytosol)
   Genes: NZ_CP022464_2_3099

4. 3',5'-cyclic-nucleotide phosphodiesterase, EC 3.1.4.53
   CAMP + H2O => AMP + H+  (cytosol)
   Genes: NZ_CP022464_2_2798 or NZ_CP022464_2_2862

5. Ap4A synthetase, EC 2.7.7
   2 ATP + H+ => P1,P4-Bis(5'-adenosyl) tetraphosphate + Diphosphate  (cytosol)
   Genes: NZ_CP022464_2_3346

6. Ap4A hydrolase, EC 3.6.1.41
   P1,P4-Bis(5'-adenosyl) tetraphosphate + H2O => 2 ADP + 2 H+  (cytosol)

7. ATP amine hydrolysis (spontaneous), EC 3.5.4.18
   ATP + H+ + H2O => ITP + Ammonium  (cytosol)
   Genes: none (spontaneous)

8. Adentylate kinase (ITP)
   AMP + ITP <=> ADP + IDP  (cytosol)
   Genes: NZ_CP022464_2_5070

9. Nucleoside-triphosphatase (ITP), EC 3.6.1.5
   H2O + ITP => H+ + IDP + Phosphate  (cytosol)
   Genes: NZ_CP022464_2_3260

10. Nucleoside triphosphate pyrophosphorylase (itp), EC 3.6.1.8
   H2O + ITP => H+ + IMP + Diphosphate  (cytosol)
   Genes: NZ_CP022464_2_256 or NZ_CP022464_2_948

11. 5'-nucleotidase (IMP), EC 3.1.3.5
   H2O + IMP => Inosine + Phosphate  (cytosol)
   Genes: NZ_CP022464_2_5951

12. Inosine hydrolase, EC 3.2.2.8
   H2O + Inosine => Hypoxanthine + D-Ribose  (cytosol)
   Genes: NZ_CP022464_2_5335

13. Hypoxanthine dehydrogenase, EC 1.17.1.4
   H2O + Hypoxanthine + NAD+ => H+ + NADH + Xanthine  (cytosol)
   Genes: NZ_CP022464_2_1257 or NZ_CP022464_2_3958 or NZ_CP022464_2_3974 or (NZ_CP022464_2_1211 and NZ_CP022464_2_3822) or (NZ_CP022464_2_2077 and NZ_CP022464_2_4015) or (NZ_CP022464_2_3812 and NZ_CP022464_2_981) or (NZ_CP022464_2_4224 and NZ_CP022464_2_4225 and NZ_CP022464_2_4226)

14. Purine-nucleoside phosphorylase (Xanthosine), EC 2.4.2.1
   Phosphate + Xanthosine <=> Alpha-D-Ribose 1-phosphate + Xanthine  (cytosol)
   Genes: NZ_CP022464_2_5561

15. Purine-nucleoside phosphorylase (Adenosine), EC 2.4.2.1
   Adenosine + Phosphate <=> Adenine + Alpha-D-Ribose 1-phosphate  (cytosol)
   Genes: NZ_CP022464_2_3086 or NZ_CP022464_2_5561

16. Adenine deaminase, EC 3.5.4.2
   Adenine + H+ + H2O => Hypoxanthine + Ammonium  (cytosol)
   Genes: NZ_CP022464_2_1037 or NZ_CP022464_2_2523 or NZ_CP022464_2_3870 or NZ_CP022464_2_5112

17. Hypoxanthine phosphoribosyltransferase (Hypoxanthine), EC 2.4.2.8
   Hypoxanthine + 5-Phospho-alpha-D-ribose 1-diphosphate => IMP + Diphosphate  (cytosol)
   Genes: NZ_CP022464_2_264

18. Purine-nucleoside phosphorylase (Inosine), EC 2.4.2.15
   Inosine + Phosphate <=> Hypoxanthine + Alpha-D-Ribose 1-phosphate  (cytosol)
   Genes: NZ_CP022464_2_5561

19. Purine-nucleoside phosphorylase (Deoxyinosine), EC 2.4.2.4
   Deoxyinosine + Phosphate <=> 2-Deoxy-D-ribose 1-phosphate + Hypoxanthine  (cytosol)
   Genes: NZ_CP022464_2_5561

20. Deoxyuridine phosphorylase, EC 2.4.2.4
   Deoxyuridine + Phosphate <=> 2-Deoxy-D-ribose 1-phosphate + Uracil  (cytosol)
   Genes: NZ_CP022464_2_3086 or NZ_CP022464_2_3459 or NZ_CP022464_2_5561

21. Purine-nucleoside phosphorylase (Deoxyadenosine), EC 2.4.2.1
   Deoxyadenosine + Phosphate <=> 2-Deoxy-D-ribose 1-phosphate + Adenine  (cytosol)
   Genes: NZ_CP022464_2_3086 or NZ_CP022464_2_5561

22. Purine-nucleoside phosphorylase (Deoxyguanosine), EC 2.4.2.4
   Deoxyguanosine + Phosphate <=> 2-Deoxy-D-ribose 1-phosphate + Guanine  (cytosol)
   Genes: NZ_CP022464_2_5561

23. Thymidine phosphorylase, EC 2.4.2.4
   Phosphate + Thymidine <=> 2-Deoxy-D-ribose 1-phosphate + Thymine  (cytosol)
   Genes: NZ_CP022464_2_3459

24. Guanine deaminase, EC 3.5.4.3
   Guanine + H+ + H2O => Ammonium + Xanthine  (cytosol)
   Genes: NZ_CP022464_2_2245 or NZ_CP022464_2_4121 or NZ_CP022464_2_4228 or NZ_CP022464_2_843

25. Xanthine dehydrogenase, EC 1.17.1.4
   H2O + NAD+ + Xanthine => H+ + NADH + Urate  (cytosol)
   Genes: NZ_CP022464_2_1257 or NZ_CP022464_2_3958 or NZ_CP022464_2_3974 or (NZ_CP022464_2_1211 and NZ_CP022464_2_3822) or (NZ_CP022464_2_2077 and NZ_CP022464_2_4015) or (NZ_CP022464_2_3812 and NZ_CP022464_2_981) or (NZ_CP022464_2_4224 and NZ_CP022464_2_4225 and NZ_CP022464_2_4226)

26. Xanthine phosphoribosyltransferase, EC 2.4.2.8
   5-Phospho-alpha-D-ribose 1-diphosphate + Xanthine => Diphosphate + Xanthosine 5'-phosphate  (cytosol)
   Genes: NZ_CP022464_2_5321

27. 5'-nucleotidase (XMP), EC 3.1.3.5
   H2O + Xanthosine 5'-phosphate => Phosphate + Xanthosine  (cytosol)
   Genes: NZ_CP022464_2_5951

28. Xanthosine hydrolase, EC 3.2.2.1
   H2O + Xanthosine => D-Ribose + Xanthine  (cytosol)
   Genes: NZ_CP022464_2_5335

29. Guanine phosphoribosyltransferase, EC 2.4.2.8
   Guanine + 5-Phospho-alpha-D-ribose 1-diphosphate => GMP + Diphosphate  (cytosol)
   Genes: NZ_CP022464_2_264 or NZ_CP022464_2_5649

30. Guanylate kinase (GMP:ATP), EC 2.7.4.8
   ATP + GMP <=> ADP + GDP  (cytosol)
   Genes: NZ_CP022464_2_24 or NZ_CP022464_2_2731

31. 5'-nucleotidase (GMP), EC 3.1.3.5
   GMP + H2O => Guanosine + Phosphate  (cytosol)
   Genes: NZ_CP022464_2_5951

32. Purine-nucleoside phosphorylase (Guanosine), EC 2.4.2.15
   Guanosine + Phosphate <=> Guanine + Alpha-D-Ribose 1-phosphate  (cytosol)
   Genes: NZ_CP022464_2_5561

33. Pyrimidine-nucleoside phosphorylase (uracil), EC 2.4.2.3
   Phosphate + Uridine <=> Alpha-D-Ribose 1-phosphate + Uracil  (cytosol)
   Genes: NZ_CP022464_2_1269 or NZ_CP022464_2_3459

34. Dihydrouracil dehydrogenase (NAD), EC 1.3.1.1
   5,6-dihydrouracil + NAD+ <=> H+ + NADH + Uracil  (cytosol)
   Genes: NZ_CP022464_2_3820

35. Uracil phosphoribosyltransferase, EC 2.4.2.9
   5-Phospho-alpha-D-ribose 1-diphosphate + Uracil => Diphosphate + UMP  (cytosol)
   Genes: NZ_CP022464_2_3080

36. 5'-nucleotidase (UMP), EC 3.1.3.5
   H2O + UMP => Phosphate + Uridine  (cytosol)
   Genes: NZ_CP022464_2_5601 or NZ_CP022464_2_5951

37. Uridine kinase  ATPUridine, EC 2.7.1.48
   ATP + Uridine => ADP + H+ + UMP  (cytosol)
   Genes: NZ_CP022464_2_3433

38. UMP kinase, EC 2.7.4.4
   ATP + UMP <=> ADP + UDP  (cytosol)
   Genes: NZ_CP022464_2_2487 or NZ_CP022464_2_3150

39. Uridine kinase (GTP:Uridine), EC 2.7.1.48
   GTP + Uridine => GDP + H+ + UMP  (cytosol)
   Genes: NZ_CP022464_2_3433

40. Adenine phosphoribosyltransferase, EC 2.4.2.8
   Adenine + 5-Phospho-alpha-D-ribose 1-diphosphate => AMP + Diphosphate  (cytosol)
   Genes: NZ_CP022464_2_5649

41. Cytidylate kinase (CMP), EC 2.7.4.25
   ATP + CMP <=> ADP + CDP  (cytosol)
   Genes: NZ_CP022464_2_2487

42. Ribonucleoside-diphosphate reductase (CDP), EC 1.17.4.1
   CDP + Reduced thioredoxin => DCDP + H2O + Oxidized thioredoxin  (cytosol)
   Genes: NZ_CP022464_2_30 or NZ_CP022464_2_5455 or NZ_CP022464_2_623 or NZ_CP022464_2_699 or (NZ_CP022464_2_5455 and NZ_CP022464_2_5456)

43. Cytidylate kinase (dCMP), EC 2.7.4.25
   ATP + DCMP <=> ADP + DCDP  (cytosol)
   Genes: NZ_CP022464_2_2487

44. Deoxycytidine deaminase, EC 3.5.4.5
   Deoxycytidine + H+ + H2O => Deoxyuridine + Ammonium  (cytosol)
   Genes: NZ_CP022464_2_3460

45. Diguanylate cyclase
   2 GTP => 2 Diphosphate + Cyclic diguanosine monophosphate  (cytosol)
   Genes: NZ_CP022464_2_1577 or NZ_CP022464_2_1977 or NZ_CP022464_2_2386 or NZ_CP022464_2_2391 or NZ_CP022464_2_3281 or NZ_CP022464_2_3301 or NZ_CP022464_2_3400 or NZ_CP022464_2_3485 or NZ_CP022464_2_3740 or NZ_CP022464_2_3893 or NZ_CP022464_2_4418 or NZ_CP022464_2_4513 or NZ_CP022464_2_5722

46. GTP amine hydrolysis (spontaneous)
   GTP + H+ + H2O => Ammonium + XTP  (cytosol)
   Genes: none (spontaneous)

47. Nucleoside triphosphate pyrophosphorylase (xtp), EC 3.6.1.66
   H2O + XTP => H+ + Diphosphate + Xanthosine 5'-phosphate  (cytosol)
   Genes: NZ_CP022464_2_948

48. Linear diguanylate phosphodiesterase
   H2O + 5-Phosphoguanylyl(3->5)guanosine => 2 GMP + H+  (cytosol)

49. Nicotinate-nucleotide adenylyltransferase, EC 2.7.7.18
   ATP + H+ + Nicotinate D-ribonucleotide <=> Deamino-NAD+ + Diphosphate  (cytosol)
   Genes: NZ_CP022464_2_2880

50. 5'-nucleotidase (CMP), EC 3.1.3.91
   CMP + H2O => Cytidine + Phosphate  (cytosol)
   Genes: NZ_CP022464_2_5951

51. Cytidine deaminase, EC 3.5.4.5
   Cytidine + H+ + H2O => Ammonium + Uridine  (cytosol)
   Genes: NZ_CP022464_2_3460

52. Cytidine kinase (GTP), EC 2.7.1.48
   Cytidine + GTP => CMP + GDP + H+  (cytosol)
   Genes: NZ_CP022464_2_3433

53. 5'-nucleotidase (AMP), EC 3.1.3.5
   AMP + H2O => Adenosine + Phosphate  (cytosol)
   Genes: NZ_CP022464_2_5951

54. Adenosine kinase, EC 2.7.1.74
   Adenosine + ATP => ADP + AMP + H+  (cytosol)
   Genes: NZ_CP022464_2_5070

55. Nucleoside-triphosphatase (GTP), EC 3.6.5.6
   GTP + H2O => GDP + H+ + Phosphate  (cytosol)
   Genes: NZ_CP022464_2_3260

56. Nucleoside-triphosphatase (CTP), EC 3.6.1.5
   CTP + H2O => CDP + H+ + Phosphate  (cytosol)
   Genes: NZ_CP022464_2_3260

57. Nucleoside triphosphate pyrophosphorylase (gtp), EC 3.6.1.8
   GTP + H2O => GMP + H+ + Diphosphate  (cytosol)
   Genes: NZ_CP022464_2_256

58. Nucleoside triphosphate pyrophosphorylase (ctp), EC 3.6.1.8
   CTP + H2O => CMP + H+ + Diphosphate  (cytosol)
   Genes: NZ_CP022464_2_1062 or NZ_CP022464_2_256

59. Nucleoside triphosphate pyrophosphorylase (atp), EC 3.6.1.8
   ATP + H2O => AMP + H+ + Diphosphate  (cytosol)
   Genes: NZ_CP022464_2_256

60. Nucleoside triphosphate tripolyhydrolase
   GTP + H2O => Guanosine + Inorganic triphosphate  (cytosol)
   Genes: NZ_CP022464_2_555

61. Pyruvate kinase(2), EC 2.7.1.40
   H+ + Phosphoenolpyruvate + UDP => Pyruvate + UTP  (cytosol)

62. Nucleoside triphosphate pyrophosphorylase (utp), EC 3.6.1.8
   H2O + UTP => H+ + Diphosphate + UMP  (cytosol)
   Genes: NZ_CP022464_2_256

63. Ribonucleoside triphosphate reductase  UTP, EC 1.17.4.2
   Reduced thioredoxin + UTP => DUTP + H2O + Oxidized thioredoxin  (cytosol)
   Genes: NZ_CP022464_2_1324 or NZ_CP022464_2_1604 or NZ_CP022464_2_699

64. DUTP diphosphatase, EC 3.6.1.23
   DUTP + H2O => DUMP + H+ + Diphosphate  (cytosol)
   Genes: NZ_CP022464_2_1601 or NZ_CP022464_2_256

65. 5'-nucleotidase (dUMP), EC 3.1.3.89
   DUMP + H2O => Deoxyuridine + Phosphate  (cytosol)
   Genes: NZ_CP022464_2_5601

66. Thymidylate synthase, EC 2.1.1.45
   DUMP + 5,10-Methylenetetrahydrofolate => 7,8-Dihydrofolate + DTMP  (cytosol)
   Genes: NZ_CP022464_2_1621

67. DTMP kinase, EC 2.7.4.9
   ATP + DTMP <=> ADP + DTDP  (cytosol)

68. Nucleoside-diphosphate kinase (ATP:dTDP), EC 2.7.4.6
   ATP + DTDP <=> ADP + DTTP  (cytosol)

69. Nucleoside triphosphate pyrophosphorylase (dttp), EC 3.6.1.19
   DTTP + H2O => DTMP + H+ + Diphosphate  (cytosol)
   Genes: NZ_CP022464_2_256

70. 5'-nucleotidase (dTMP), EC 3.1.3.89
   DTMP + H2O => Phosphate + Thymidine  (cytosol)
   Genes: NZ_CP022464_2_5601

71. Uridylate kinase (dUMP), EC 2.7.4.9
   ATP + DUMP <=> ADP + DUDP  (cytosol)
   Genes: NZ_CP022464_2_2487 or NZ_CP022464_2_3150

72. Ribonucleoside-triphosphate reductase (UTP) (flavodoxin)
   UTP + Flavodoxin (reduced) - obsolete => DUTP + H2O + Flavodoxin (oxidized) - obsolete  (cytosol)
   Genes: NZ_CP022464_2_1324 or (NZ_CP022464_2_1324 and NZ_CP022464_2_1325)

73. Ribonucleoside-triphosphate reductase (UTP) (flavodoxin)
   2 Flavodoxin reduced + 2 H+ + UTP => DUTP + 2 Flavodoxin semi oxidized + H2O  (cytosol)
   Genes: NZ_CP022464_2_1324 or (NZ_CP022464_2_1324 and NZ_CP022464_2_1325)

74. Ribonucleoside-diphosphate reductase (ADP), EC 1.17.4.1
   ADP + Reduced thioredoxin => DADP + H2O + Oxidized thioredoxin  (cytosol)
   Genes: NZ_CP022464_2_30 or NZ_CP022464_2_5455 or NZ_CP022464_2_623 or NZ_CP022464_2_699 or (NZ_CP022464_2_5455 and NZ_CP022464_2_5456)

75. Deoxyadenylate kinase, EC 2.7.4.3
   ATP + DAMP <=> ADP + DADP  (cytosol)
   Genes: NZ_CP022464_2_5070 or NZ_CP022464_2_521

76. Ribonucleoside-diphosphate reductase (GDP), EC 1.17.4.1
   GDP + Reduced thioredoxin => DGDP + H2O + Oxidized thioredoxin  (cytosol)
   Genes: NZ_CP022464_2_30 or NZ_CP022464_2_5455 or NZ_CP022464_2_623 or NZ_CP022464_2_699 or (NZ_CP022464_2_5455 and NZ_CP022464_2_5456)

77. Deoxyguanylate kinase (dGMP:ATP), EC 2.7.4.8
   ATP + DGMP <=> ADP + DGDP  (cytosol)
   Genes: NZ_CP022464_2_24 or NZ_CP022464_2_2731

78. Nucleoside-diphosphate kinase (ATP:dGDP), EC 2.7.4.6
   ATP + DGDP <=> ADP + DGTP  (cytosol)

79. Nucleoside triphosphate pyrophosphorylase (dgtp), EC 3.6.1.19
   DGTP + H2O => DGMP + H+ + Diphosphate  (cytosol)
   Genes: NZ_CP022464_2_256

80. Nucleoside triphosphate tripolyhydrolase, EC 3.1.5.1
   DGTP + H2O => Deoxyguanosine + Inorganic triphosphate  (cytosol)
   Genes: NZ_CP022464_2_3438 or NZ_CP022464_2_555

81. Ribonucleoside-diphosphate reductase (UDP), EC 1.17.4.1
   Reduced thioredoxin + UDP => DUDP + H2O + Oxidized thioredoxin  (cytosol)
   Genes: NZ_CP022464_2_30 or NZ_CP022464_2_5455 or NZ_CP022464_2_623 or NZ_CP022464_2_699 or (NZ_CP022464_2_5455 and NZ_CP022464_2_5456)

82. Ribonucleoside triphosphate reductase  ATP, EC 1.17.4.2
   ATP + Reduced thioredoxin => DATP + H2O + Oxidized thioredoxin  (cytosol)
   Genes: NZ_CP022464_2_1324 or NZ_CP022464_2_1604 or NZ_CP022464_2_699

83. DATP amine hydrolysis (spontaneous)
   DATP + H+ + H2O => DITP + Ammonium  (cytosol)
   Genes: none (spontaneous)

84. Nucleoside triphosphate pyrophosphorylase (ditp), EC 3.6.1.66
   DITP + H2O => DIMP + H+ + Diphosphate  (cytosol)
   Genes: NZ_CP022464_2_256 or NZ_CP022464_2_948

85. 5'-nucleotidase (dIMP)
   DIMP + H2O => Deoxyinosine + Phosphate  (cytosol)

86. Nucleoside triphosphate pyrophosphorylase (datp), EC 3.6.1.19
   DATP + H2O => DAMP + H+ + Diphosphate  (cytosol)
   Genes: NZ_CP022464_2_256

87. Ribonucleoside-triphosphate reductase (ATP) (flavodoxin)
   ATP + Flavodoxin (reduced) - obsolete => DATP + H2O + Flavodoxin (oxidized) - obsolete  (cytosol)
   Genes: NZ_CP022464_2_1324 or (NZ_CP022464_2_1324 and NZ_CP022464_2_1325)

88. Ribonucleoside-triphosphate reductase (ATP) (flavodoxin)
   ATP + 2 Flavodoxin reduced + 2 H+ => DATP + 2 Flavodoxin semi oxidized + H2O  (cytosol)
   Genes: NZ_CP022464_2_1324 or (NZ_CP022464_2_1324 and NZ_CP022464_2_1325)

89. Ribonucleoside triphosphate reductase  GTP, EC 1.17.4.2
   GTP + Reduced thioredoxin => DGTP + H2O + Oxidized thioredoxin  (cytosol)
   Genes: NZ_CP022464_2_1324 or NZ_CP022464_2_1604 or NZ_CP022464_2_699

90. Ribonucleoside-triphosphate reductase (GTP) (flavodoxin)
   GTP + Flavodoxin (reduced) - obsolete => DGTP + H2O + Flavodoxin (oxidized) - obsolete  (cytosol)
   Genes: NZ_CP022464_2_1324 or (NZ_CP022464_2_1324 and NZ_CP022464_2_1325)

91. Ribonucleoside-triphosphate reductase (GTP) (flavodoxin)
   2 Flavodoxin reduced + GTP + 2 H+ => DGTP + 2 Flavodoxin semi oxidized + H2O  (cytosol)
   Genes: NZ_CP022464_2_1324 or (NZ_CP022464_2_1324 and NZ_CP022464_2_1325)

92. Ribonucleoside triphosphate reductase  CTP, EC 1.17.4.2
   CTP + Reduced thioredoxin => DCTP + H2O + Oxidized thioredoxin  (cytosol)
   Genes: NZ_CP022464_2_1324 or NZ_CP022464_2_1604 or NZ_CP022464_2_699

93. DCTP deaminase, EC 3.5.4.13
   DCTP + H+ + H2O => DUTP + Ammonium  (cytosol)
   Genes: NZ_CP022464_2_4882 or NZ_CP022464_2_988

94. Nucleoside triphosphate pyrophosphorylase (dctp), EC 3.6.1.65
   DCTP + H2O => DCMP + H+ + Diphosphate  (cytosol)
   Genes: NZ_CP022464_2_1062 or NZ_CP022464_2_256

95. Ribonucleoside-triphosphate reductase (CTP) (flavodoxin)
   CTP + Flavodoxin (reduced) - obsolete => DCTP + H2O + Flavodoxin (oxidized) - obsolete  (cytosol)
   Genes: NZ_CP022464_2_1324 or (NZ_CP022464_2_1324 and NZ_CP022464_2_1325)

96. Ribonucleoside-triphosphate reductase (CTP) (flavodoxin)
   CTP + 2 Flavodoxin reduced + 2 H+ => DCTP + 2 Flavodoxin semi oxidized + H2O  (cytosol)
   Genes: NZ_CP022464_2_1324 or (NZ_CP022464_2_1324 and NZ_CP022464_2_1325)

Genes: NZ_CP022464_2_1037, NZ_CP022464_2_2523, NZ_CP022464_2_3870, NZ_CP022464_2_5112, NZ_CP022464_2_5070, NZ_CP022464_2_3099, NZ_CP022464_2_5649, NZ_CP022464_2_3346, NZ_CP022464_2_3460, NZ_CP022464_2_3433, NZ_CP022464_2_2487, NZ_CP022464_2_521, NZ_CP022464_2_4882, NZ_CP022464_2_988, NZ_CP022464_2_24, NZ_CP022464_2_2731, NZ_CP022464_2_1577, NZ_CP022464_2_1977, NZ_CP022464_2_2386, NZ_CP022464_2_2391, NZ_CP022464_2_3281, NZ_CP022464_2_3301, NZ_CP022464_2_3400, NZ_CP022464_2_3485, NZ_CP022464_2_3740, NZ_CP022464_2_3893, NZ_CP022464_2_4418, NZ_CP022464_2_4513, NZ_CP022464_2_5722, NZ_CP022464_2_3820, NZ_CP022464_2_3086, NZ_CP022464_2_3459, NZ_CP022464_2_5561, NZ_CP022464_2_1601, NZ_CP022464_2_256, NZ_CP022464_2_2245, NZ_CP022464_2_4121, NZ_CP022464_2_4228, NZ_CP022464_2_843, NZ_CP022464_2_264, NZ_CP022464_2_1257, NZ_CP022464_2_3958, NZ_CP022464_2_3974, NZ_CP022464_2_1211, NZ_CP022464_2_3822, NZ_CP022464_2_2077, NZ_CP022464_2_4015, NZ_CP022464_2_3812, NZ_CP022464_2_981, NZ_CP022464_2_4224, NZ_CP022464_2_4225, NZ_CP022464_2_4226, NZ_CP022464_2_5335, NZ_CP022464_2_2880, NZ_CP022464_2_5601, NZ_CP022464_2_5951, NZ_CP022464_2_3260, NZ_CP022464_2_948, NZ_CP022464_2_1062, NZ_CP022464_2_3438, NZ_CP022464_2_555, NZ_CP022464_2_2798, NZ_CP022464_2_2862, NZ_CP022464_2_1269, NZ_CP022464_2_30, NZ_CP022464_2_5455, NZ_CP022464_2_623, NZ_CP022464_2_699, NZ_CP022464_2_5456, NZ_CP022464_2_1324, NZ_CP022464_2_1604, NZ_CP022464_2_1325, NZ_CP022464_2_1621, NZ_CP022464_2_3150, NZ_CP022464_2_3080, NZ_CP022464_2_5321

Subsystem: Nucleotide Salvage Pathway